Fatty acid metabolism - Ideonella dechloratans
KEGG pathway idc01212
Organism: Ideonella dechloratans (Prokaryotes > Bacteria > Betaproteobacteria > Ideonella)
Derived from the reference map by orthology, which does not show that the pathway is active here.
Class: Pathway map

## Fatty acid biosynthesis, elongation (module M00083, complete in this genome)
1. Acetyl-[acyl-carrier protein] + Malonyl-[acyl-carrier protein] => Acetoacetyl-[acp]. Acetyl-[acyl-carrier protein] + Malonyl-[acyl-carrier protein] <=> Acetoacetyl-[acp] + CO2 + Acyl-carrier protein (R04355, EC 2.3.1.179). Catalysed by 3-oxoacyl-[acyl-carrier-protein] synthase II: fabF (LRM40_05440).
2. Acetoacetyl-[acp] => (3R)-3-Hydroxybutanoyl-[acyl-carrier protein]. (3R)-3-Hydroxybutanoyl-[acyl-carrier protein] + NADP+ <=> Acetoacetyl-[acp] + NADPH + H+ (R04533, EC 1.1.1.100). Catalysed by 3-oxoacyl-[acyl-carrier protein] reductase: fabG (LRM40_05430), LRM40_14700, LRM40_17885, LRM40_18540.
3. (3R)-3-Hydroxybutanoyl-[acyl-carrier protein] => But-2-enoyl-[acyl-carrier protein]. (3R)-3-Hydroxybutanoyl-[acyl-carrier protein] <=> But-2-enoyl-[acyl-carrier protein] + H2O (R04428, EC 4.2.1.59). Catalysed by 3-hydroxyacyl-[acyl-carrier-protein] dehydratase: fabZ (LRM40_10970).
4. But-2-enoyl-[acyl-carrier protein] => Butyryl-[acp]. Butyryl-[acp] + NAD+ <=> But-2-enoyl-[acyl-carrier protein] + NADH + H+ (R04429, EC 1.3.1.9). Catalysed by enoyl-[acyl-carrier protein] reductase I: fabI (LRM40_09705), fabI (LRM40_16955). Alternatively: Butyryl-[acp] + NADP+ <=> But-2-enoyl-[acyl-carrier protein] + NADPH + H+ (R04430, EC 1.3.1.10). Catalysed by enoyl-[acyl-carrier protein] reductase I: fabI.
5. Butyryl-[acp] + Malonyl-[acyl-carrier protein] => 3-Oxohexanoyl-[acp]. Butyryl-[acp] + Malonyl-[acyl-carrier protein] <=> 3-Oxohexanoyl-[acp] + CO2 + Acyl-carrier protein (R04952, EC 2.3.1.179). Catalysed by 3-oxoacyl-[acyl-carrier-protein] synthase II: fabF.
6. 3-Oxohexanoyl-[acp] => (3R)-3-Hydroxyhexanoyl-[acyl-carrier protein]. (3R)-3-Hydroxyhexanoyl-[acyl-carrier protein] + NADP+ <=> 3-Oxohexanoyl-[acp] + NADPH + H+ (R04953, EC 1.1.1.100). Catalysed by 3-oxoacyl-[acyl-carrier protein] reductase: fabG, LRM40_14700, LRM40_17885, LRM40_18540.
7. (3R)-3-Hydroxyhexanoyl-[acyl-carrier protein] => trans-Hex-2-enoyl-[acp]. (3R)-3-Hydroxyhexanoyl-[acyl-carrier protein] <=> trans-Hex-2-enoyl-[acp] + H2O (R04954, EC 4.2.1.59). Catalysed by 3-hydroxyacyl-[acyl-carrier-protein] dehydratase: fabZ.
8. trans-Hex-2-enoyl-[acp] => Hexanoyl-[acp]. Hexanoyl-[acp] + NAD+ <=> trans-Hex-2-enoyl-[acp] + NADH + H+ (R04955, EC 1.3.1.9). Catalysed by enoyl-[acyl-carrier protein] reductase I: fabI. Alternatively: Hexanoyl-[acp] + NADP+ <=> trans-Hex-2-enoyl-[acp] + NADPH + H+ (R04956, EC 1.3.1.10). Catalysed by enoyl-[acyl-carrier protein] reductase I: fabI.
9. Hexanoyl-[acp] + Malonyl-[acyl-carrier protein] => 3-Oxooctanoyl-[acp]. Hexanoyl-[acp] + Malonyl-[acyl-carrier protein] <=> 3-Oxooctanoyl-[acp] + CO2 + Acyl-carrier protein (R04957, EC 2.3.1.179). Catalysed by 3-oxoacyl-[acyl-carrier-protein] synthase II: fabF.
10. 3-Oxooctanoyl-[acp] => (3R)-3-Hydroxyoctanoyl-[acyl-carrier protein]. (3R)-3-Hydroxyoctanoyl-[acyl-carrier protein] + NADP+ <=> 3-Oxooctanoyl-[acp] + NADPH + H+ (R04536, EC 1.1.1.100). Catalysed by 3-oxoacyl-[acyl-carrier protein] reductase: fabG, LRM40_14700, LRM40_17885, LRM40_18540.
11. (3R)-3-Hydroxyoctanoyl-[acyl-carrier protein] => trans-Oct-2-enoyl-[acp]. (3R)-3-Hydroxyoctanoyl-[acyl-carrier protein] <=> trans-Oct-2-enoyl-[acp] + H2O (R04537, EC 4.2.1.59). Catalysed by 3-hydroxyacyl-[acyl-carrier-protein] dehydratase: fabZ.
12. trans-Oct-2-enoyl-[acp] => Octanoyl-[acp]. Octanoyl-[acp] + NAD+ <=> trans-Oct-2-enoyl-[acp] + NADH + H+ (R04958, EC 1.3.1.9). Catalysed by enoyl-[acyl-carrier protein] reductase I: fabI. Alternatively: Octanoyl-[acp] + NADP+ <=> trans-Oct-2-enoyl-[acp] + NADPH + H+ (R04959, EC 1.3.1.10). Catalysed by enoyl-[acyl-carrier protein] reductase I: fabI.
13. Octanoyl-[acp] + Malonyl-[acyl-carrier protein] => 3-Oxodecanoyl-[acp]. Octanoyl-[acp] + Malonyl-[acyl-carrier protein] <=> 3-Oxodecanoyl-[acp] + CO2 + Acyl-carrier protein (R04960, EC 2.3.1.179). Catalysed by 3-oxoacyl-[acyl-carrier-protein] synthase II: fabF.
14. 3-Oxodecanoyl-[acp] => (3R)-3-Hydroxydecanoyl-[acyl-carrier protein]. (3R)-3-Hydroxydecanoyl-[acyl-carrier protein] + NADP+ <=> 3-Oxodecanoyl-[acp] + NADPH (R04534, EC 1.1.1.100). Catalysed by 3-oxoacyl-[acyl-carrier protein] reductase: fabG, LRM40_14700, LRM40_17885, LRM40_18540.
15. (3R)-3-Hydroxydecanoyl-[acyl-carrier protein] => trans-Dec-2-enoyl-[acp]. (3R)-3-Hydroxydecanoyl-[acyl-carrier protein] <=> trans-Dec-2-enoyl-[acp] + H2O (R04535, EC 4.2.1.59). Catalysed by 3-hydroxyacyl-[acyl-carrier-protein] dehydratase: fabZ.
16. trans-Dec-2-enoyl-[acp] => Decanoyl-[acp]. Decanoyl-[acp] + NAD+ <=> trans-Dec-2-enoyl-[acp] + NADH + H+ (R04961, EC 1.3.1.9). Catalysed by enoyl-[acyl-carrier protein] reductase I: fabI. Alternatively: Decanoyl-[acp] + NADP+ <=> trans-Dec-2-enoyl-[acp] + NADPH + H+ (R04962, EC 1.3.1.10). Catalysed by enoyl-[acyl-carrier protein] reductase I: fabI.
17. Decanoyl-[acp] + Malonyl-[acyl-carrier protein] => 3-Oxododecanoyl-[acp]. Decanoyl-[acp] + Malonyl-[acyl-carrier protein] <=> 3-Oxododecanoyl-[acp] + CO2 + Acyl-carrier protein (R04963, EC 2.3.1.179). Catalysed by 3-oxoacyl-[acyl-carrier-protein] synthase II: fabF.
18. 3-Oxododecanoyl-[acp] => (3R)-3-Hydroxydodecanoyl-[acyl-carrier protein]. (3R)-3-Hydroxydodecanoyl-[acyl-carrier protein] + NADP+ <=> 3-Oxododecanoyl-[acp] + NADPH + H+ (R04964, EC 1.1.1.100). Catalysed by 3-oxoacyl-[acyl-carrier protein] reductase: fabG, LRM40_14700, LRM40_17885, LRM40_18540.
19. (3R)-3-Hydroxydodecanoyl-[acyl-carrier protein] => trans-Dodec-2-enoyl-[acp]. (3R)-3-Hydroxydodecanoyl-[acyl-carrier protein] <=> trans-Dodec-2-enoyl-[acp] + H2O (R04965, EC 4.2.1.59). Catalysed by 3-hydroxyacyl-[acyl-carrier-protein] dehydratase: fabZ.
20. trans-Dodec-2-enoyl-[acp] => Dodecanoyl-[acyl-carrier protein]. Dodecanoyl-[acyl-carrier protein] + NAD+ <=> trans-Dodec-2-enoyl-[acp] + NADH + H+ (R04724, EC 1.3.1.9). Catalysed by enoyl-[acyl-carrier protein] reductase I: fabI. Alternatively: Dodecanoyl-[acyl-carrier protein] + NADP+ <=> trans-Dodec-2-enoyl-[acp] + NADPH + H+ (R04725, EC 1.3.1.10). Catalysed by enoyl-[acyl-carrier protein] reductase I: fabI.
21. Dodecanoyl-[acyl-carrier protein] + Malonyl-[acyl-carrier protein] => 3-Oxotetradecanoyl-[acp]. Dodecanoyl-[acyl-carrier protein] + Malonyl-[acyl-carrier protein] <=> 3-Oxotetradecanoyl-[acp] + CO2 + Acyl-carrier protein (R04726, EC 2.3.1.179). Catalysed by 3-oxoacyl-[acyl-carrier-protein] synthase II: fabF.
22. 3-Oxotetradecanoyl-[acp] => (3R)-3-Hydroxytetradecanoyl-[acyl-carrier protein]. (3R)-3-Hydroxytetradecanoyl-[acyl-carrier protein] + NADP+ <=> 3-Oxotetradecanoyl-[acp] + NADPH + H+ (R04566, EC 1.1.1.100). Catalysed by 3-oxoacyl-[acyl-carrier protein] reductase: fabG, LRM40_14700, LRM40_17885, LRM40_18540.
23. (3R)-3-Hydroxytetradecanoyl-[acyl-carrier protein] => trans-Tetradec-2-enoyl-[acp]. (3R)-3-Hydroxytetradecanoyl-[acyl-carrier protein] <=> trans-Tetradec-2-enoyl-[acp] + H2O (R04568, EC 4.2.1.59). Catalysed by 3-hydroxyacyl-[acyl-carrier-protein] dehydratase: fabZ.
24. trans-Tetradec-2-enoyl-[acp] => Tetradecanoyl-[acp]. Tetradecanoyl-[acp] + NAD+ <=> trans-Tetradec-2-enoyl-[acp] + NADH + H+ (R04966, EC 1.3.1.9). Catalysed by enoyl-[acyl-carrier protein] reductase I: fabI. Alternatively: Tetradecanoyl-[acp] + NADP+ <=> trans-Tetradec-2-enoyl-[acp] + NADPH + H+ (R04967, EC 1.3.1.10). Catalysed by enoyl-[acyl-carrier protein] reductase I: fabI.
25. Tetradecanoyl-[acp] + Malonyl-[acyl-carrier protein] => 3-Oxohexadecanoyl-[acp]. Tetradecanoyl-[acp] + Malonyl-[acyl-carrier protein] <=> 3-Oxohexadecanoyl-[acp] + CO2 + Acyl-carrier protein (R04968, EC 2.3.1.179). Catalysed by 3-oxoacyl-[acyl-carrier-protein] synthase II: fabF.
26. 3-Oxohexadecanoyl-[acp] => (3R)-3-Hydroxypalmitoyl-[acyl-carrier protein]. (3R)-3-Hydroxypalmitoyl-[acyl-carrier protein] + NADP+ <=> 3-Oxohexadecanoyl-[acp] + NADPH + H+ (R04543, EC 1.1.1.100). Catalysed by 3-oxoacyl-[acyl-carrier protein] reductase: fabG, LRM40_14700, LRM40_17885, LRM40_18540.
27. (3R)-3-Hydroxypalmitoyl-[acyl-carrier protein] => trans-Hexadec-2-enoyl-[acp]. (3R)-3-Hydroxypalmitoyl-[acyl-carrier protein] <=> trans-Hexadec-2-enoyl-[acp] + H2O (R04544, EC 4.2.1.59). Catalysed by 3-hydroxyacyl-[acyl-carrier-protein] dehydratase: fabZ.
28. trans-Hexadec-2-enoyl-[acp] => Hexadecanoyl-[acp]. Hexadecanoyl-[acp] + NAD+ <=> trans-Hexadec-2-enoyl-[acp] + NADH + H+ (R04969, EC 1.3.1.9). Catalysed by enoyl-[acyl-carrier protein] reductase I: fabI. Alternatively: Hexadecanoyl-[acp] + NADP+ <=> trans-Hexadec-2-enoyl-[acp] + NADPH + H+ (R04970, EC 1.3.1.10). Catalysed by enoyl-[acyl-carrier protein] reductase I: fabI.

## beta-Oxidation (module M00087, complete in this genome)
1. Palmitoyl-CoA => trans-Hexadec-2-enoyl-CoA. Palmitoyl-CoA + FAD <=> trans-Hexadec-2-enoyl-CoA + FADH2 (R01279, EC 1.3.8.7). Catalysed by acyl-CoA dehydrogenase: LRM40_21240.
2. trans-Hexadec-2-enoyl-CoA <=> (S)-3-Hydroxyhexadecanoyl-CoA. (S)-3-Hydroxyhexadecanoyl-CoA <=> trans-Hexadec-2-enoyl-CoA + H2O (R04738, EC 4.2.1.17). Catalysed by enoyl-CoA hydratase: LRM40_05235.
3. (S)-3-Hydroxyhexadecanoyl-CoA <=> 3-Oxopalmitoyl-CoA. (S)-3-Hydroxyhexadecanoyl-CoA + NAD+ <=> 3-Oxopalmitoyl-CoA + NADH + H+ (R04737, EC 1.1.1.35). Catalysed by 3-hydroxyacyl-CoA dehydrogenase: LRM40_04415.
4. 3-Oxopalmitoyl-CoA <=> Tetradecanoyl-CoA + Acetyl-CoA. Tetradecanoyl-CoA + Acetyl-CoA <=> CoA + 3-Oxopalmitoyl-CoA (R03991, EC 2.3.1.16). Catalysed by acetyl-CoA acyltransferase: LRM40_04420.
5. Tetradecanoyl-CoA => trans-Tetradec-2-enoyl-CoA. Tetradecanoyl-CoA + FAD <=> trans-Tetradec-2-enoyl-CoA + FADH2 (R03990, EC 1.3.8.7). Catalysed by acyl-CoA dehydrogenase: LRM40_21240.
6. trans-Tetradec-2-enoyl-CoA <=> (S)-3-Hydroxytetradecanoyl-CoA. (S)-3-Hydroxytetradecanoyl-CoA <=> trans-Tetradec-2-enoyl-CoA + H2O (R04740, EC 4.2.1.17). Catalysed by enoyl-CoA hydratase: LRM40_05235.
7. (S)-3-Hydroxytetradecanoyl-CoA <=> 3-Oxotetradecanoyl-CoA. (S)-3-Hydroxytetradecanoyl-CoA + NAD+ <=> 3-Oxotetradecanoyl-CoA + NADH (R04739, EC 1.1.1.35). Catalysed by 3-hydroxyacyl-CoA dehydrogenase: LRM40_04415.
8. 3-Oxotetradecanoyl-CoA <=> Lauroyl-CoA + Acetyl-CoA. Lauroyl-CoA + Acetyl-CoA <=> CoA + 3-Oxotetradecanoyl-CoA (R03858, EC 2.3.1.16). Catalysed by acetyl-CoA acyltransferase: LRM40_04420.
9. Lauroyl-CoA => 2-trans-Dodecenoyl-CoA. Lauroyl-CoA + FAD <=> 2-trans-Dodecenoyl-CoA + FADH2 (R03857, EC 1.3.8.7). Catalysed by acyl-CoA dehydrogenase: LRM40_21240.
10. 2-trans-Dodecenoyl-CoA <=> (S)-3-Hydroxydodecanoyl-CoA. (S)-3-Hydroxydodecanoyl-CoA <=> 2-trans-Dodecenoyl-CoA + H2O (R04170, EC 4.2.1.17). Catalysed by enoyl-CoA hydratase: LRM40_05235.
11. (S)-3-Hydroxydodecanoyl-CoA <=> 3-Oxododecanoyl-CoA. (S)-3-Hydroxydodecanoyl-CoA + NAD+ <=> 3-Oxododecanoyl-CoA + NADH + H+ (R04741, EC 1.1.1.35). Catalysed by 3-hydroxyacyl-CoA dehydrogenase: LRM40_04415.
12. 3-Oxododecanoyl-CoA <=> Decanoyl-CoA + Acetyl-CoA. Decanoyl-CoA + Acetyl-CoA <=> CoA + 3-Oxododecanoyl-CoA (R04742, EC 2.3.1.16). Catalysed by acetyl-CoA acyltransferase: LRM40_04420.
13. Decanoyl-CoA => trans-Dec-2-enoyl-CoA. Decanoyl-CoA + FAD <=> trans-Dec-2-enoyl-CoA + FADH2 (R04754, EC 1.3.8.7). Catalysed by acyl-CoA dehydrogenase: LRM40_21240.
14. trans-Dec-2-enoyl-CoA <=> (S)-Hydroxydecanoyl-CoA. (S)-Hydroxydecanoyl-CoA <=> trans-Dec-2-enoyl-CoA + H2O (R04744, EC 4.2.1.17). Catalysed by enoyl-CoA hydratase: LRM40_05235.
15. (S)-Hydroxydecanoyl-CoA <=> 3-Oxodecanoyl-CoA. (S)-Hydroxydecanoyl-CoA + NAD+ <=> 3-Oxodecanoyl-CoA + NADH + H+ (R04743, EC 1.1.1.35). Catalysed by 3-hydroxyacyl-CoA dehydrogenase: LRM40_04415.
16. 3-Oxodecanoyl-CoA <=> Octanoyl-CoA + Acetyl-CoA. Octanoyl-CoA + Acetyl-CoA <=> CoA + 3-Oxodecanoyl-CoA (R03778, EC 2.3.1.16). Catalysed by acetyl-CoA acyltransferase: LRM40_04420.
17. Octanoyl-CoA => trans-Oct-2-enoyl-CoA. Octanoyl-CoA + FAD <=> trans-Oct-2-enoyl-CoA + FADH2 (R03777, EC 1.3.8.7). Catalysed by acyl-CoA dehydrogenase: LRM40_21240.
18. trans-Oct-2-enoyl-CoA <=> (S)-3-Hydroxyoctanoyl-CoA. (S)-3-Hydroxyoctanoyl-CoA <=> trans-Oct-2-enoyl-CoA + H2O (R04746, EC 4.2.1.17). Catalysed by enoyl-CoA hydratase: LRM40_05235.
19. (S)-3-Hydroxyoctanoyl-CoA <=> 3-Oxooctanoyl-CoA. (S)-3-Hydroxyoctanoyl-CoA + NAD+ <=> 3-Oxooctanoyl-CoA + NADH + H+ (R04745, EC 1.1.1.35). Catalysed by 3-hydroxyacyl-CoA dehydrogenase: LRM40_04415.
20. 3-Oxooctanoyl-CoA <=> Hexanoyl-CoA + Acetyl-CoA. Hexanoyl-CoA + Acetyl-CoA <=> CoA + 3-Oxooctanoyl-CoA (R04747, EC 2.3.1.16). Catalysed by acetyl-CoA acyltransferase: LRM40_04420.
21. Hexanoyl-CoA => trans-Hex-2-enoyl-CoA. Hexanoyl-CoA + FAD <=> trans-Hex-2-enoyl-CoA + FADH2 (R04751, EC 1.3.8.1, 1.3.8.7). Catalysed by butyryl-CoA dehydrogenase: LRM40_03005; acyl-CoA dehydrogenase: LRM40_21240.
22. trans-Hex-2-enoyl-CoA <=> (S)-Hydroxyhexanoyl-CoA. (S)-Hydroxyhexanoyl-CoA <=> trans-Hex-2-enoyl-CoA + H2O (R04749, EC 4.2.1.17). Catalysed by enoyl-CoA hydratase: LRM40_05235.
23. (S)-Hydroxyhexanoyl-CoA <=> 3-Oxohexanoyl-CoA. (S)-Hydroxyhexanoyl-CoA + NAD+ <=> 3-Oxohexanoyl-CoA + NADH + H+ (R04748, EC 1.1.1.35). Catalysed by 3-hydroxyacyl-CoA dehydrogenase: LRM40_04415.
24. 3-Oxohexanoyl-CoA <=> Butanoyl-CoA + Acetyl-CoA. Acetyl-CoA + Butanoyl-CoA <=> CoA + 3-Oxohexanoyl-CoA (R01177, EC 2.3.1.16, 2.3.1.9). Catalysed by acetyl-CoA C-acetyltransferase: LRM40_02990; acetyl-CoA acyltransferase: LRM40_04420.
25. Butanoyl-CoA <=> Crotonoyl-CoA. Butanoyl-CoA + FAD <=> FADH2 + Crotonoyl-CoA (R01175, EC 1.3.8.1, 1.3.8.7). Catalysed by butyryl-CoA dehydrogenase: LRM40_03005; acyl-CoA dehydrogenase: LRM40_21240.
26. Crotonoyl-CoA <=> (S)-3-Hydroxybutanoyl-CoA. (S)-3-Hydroxybutanoyl-CoA <=> Crotonoyl-CoA + H2O (R03026, EC 4.2.1.17). Catalysed by enoyl-CoA hydratase: LRM40_05235.
27. (S)-3-Hydroxybutanoyl-CoA <=> Acetoacetyl-CoA. (S)-3-Hydroxybutanoyl-CoA + NAD+ <=> Acetoacetyl-CoA + NADH + H+ (R01975, EC 1.1.1.35). Catalysed by 3-hydroxyacyl-CoA dehydrogenase: LRM40_04415.
28. Acetoacetyl-CoA <=> Acetyl-CoA. 2 Acetyl-CoA <=> CoA + Acetoacetyl-CoA (R00238, EC 2.3.1.16, 2.3.1.9). Catalysed by acetyl-CoA C-acetyltransferase: LRM40_02990; acetyl-CoA acyltransferase: LRM40_04420.

## Fatty acid biosynthesis, initiation (module M00082, complete in this genome)
1. Acetyl-CoA => Malonyl-CoA. ATP + Acetyl-CoA + HCO3- <=> ADP + Orthophosphate + Malonyl-CoA (R00742, EC 6.4.1.2). Catalysed by acetyl-CoA carboxylase, biotin carboxylase subunit: accC (LRM40_13895); acetyl-CoA carboxylase carboxyl transferase subunit alpha: LRM40_10450; acetyl-CoA carboxylase carboxyl transferase subunit beta: accD (LRM40_08075); acetyl-CoA carboxylase biotin carboxyl carrier protein: accB (LRM40_13890).
2. Malonyl-CoA => Malonyl-[acyl-carrier protein]. Malonyl-CoA + Acyl-carrier protein <=> CoA + Malonyl-[acyl-carrier protein] (R01626, EC 2.3.1.39). Catalysed by [acyl-carrier-protein] S-malonyltransferase: fabD (LRM40_05425), LRM40_18025.
3. From the substrate of step 1: Acetyl-CoA => Acetyl-[acyl-carrier protein]. Reaction R01624. No gene is listed for this step.
4. Acetyl-[acyl-carrier protein] + Malonyl-[acyl-carrier protein] => Acetoacetyl-[acp]. Reaction R04355 (fabF), as in step 1 of module M00083.
  Alternative to steps 3-4: Acetyl-CoA + Malonyl-[acyl-carrier protein] => Acetoacetyl-[acp]. Acetyl-CoA + Malonyl-[acyl-carrier protein] <=> Acetoacetyl-[acp] + CoA + CO2 (R10707, EC 2.3.1.180). Catalysed by 3-oxoacyl-[acyl-carrier-protein] synthase III: LRM40_05420.

## Further reactions
  Hexadecanoic acid => Palmitoyl-CoA. ATP + Hexadecanoic acid + CoA <=> AMP + Palmitoyl-CoA + Diphosphate (R01280, EC 6.2.1.3). Catalysed by long-chain-fatty-acid---CoA ligase: LRM40_01275, LRM40_02800, LRM40_17675.
  Hexadecanoyl-[acp] => 3-Oxostearoyl-[acp]. Hexadecanoyl-[acp] + Malonyl-[acyl-carrier protein] <=> 3-Oxostearoyl-[acp] + Acyl-carrier protein + CO2 (R07762, EC 2.3.1.179). Catalysed by 3-oxoacyl-[acyl-carrier-protein] synthase II: fabF.
  3-Oxostearoyl-[acp] => (3R)-3-Hydroxyoctadecanoyl-[acyl-carrier protein]. 3-Oxostearoyl-[acp] + NADPH + H+ <=> (3R)-3-Hydroxyoctadecanoyl-[acyl-carrier protein] + NADP+ (R07763, EC 1.1.1.100). Catalysed by 3-oxoacyl-[acyl-carrier protein] reductase: fabG, LRM40_14700, LRM40_17885, LRM40_18540.
  (3R)-3-Hydroxyoctadecanoyl-[acyl-carrier protein] => (2E)-Octadecenoyl-[acp]. (3R)-3-Hydroxyoctadecanoyl-[acyl-carrier protein] <=> (2E)-Octadecenoyl-[acp] + H2O (R07764, EC 2.3.1.-, 4.2.1.-). Catalysed by 3-hydroxyacyl-[acyl-carrier-protein] dehydratase: fabZ.
  (2E)-Octadecenoyl-[acp] => Octadecanoyl-[acyl-carrier protein]. (2E)-Octadecenoyl-[acp] + NADH + H+ <=> Octadecanoyl-[acyl-carrier protein] + NAD+ (R07765, EC 1.3.1.9). Catalysed by enoyl-[acyl-carrier protein] reductase I: fabI.
  Links Stearoyl-CoA and Oleoyl-CoA. Stearoyl-CoA + 2 Ferrocytochrome b5 + Oxygen + 2 H+ <=> Oleoyl-CoA + 2 Ferricytochrome b5 + 2 H2O (R02222, EC 1.14.19.1). Catalysed by stearoyl-CoA desaturase (Delta-9 desaturase): LRM40_06735.

## Modules complete in this genome
  beta-Oxidation, acyl-CoA synthesis (M00086)
  Fatty acid biosynthesis, initiation (M00082)
  Fatty acid biosynthesis, elongation (M00083)
  beta-Oxidation (M00087)
